AGORA2 Bifidobacterium animalis lactis AD011: Pyruvate metabolism
Organism: Bifidobacterium animalis lactis AD011
11 reactions and 10 genes.

1. acetaldehyde dehydrogenase (acetylating), EC 1.2.1.10
   Acetaldehyde + CoA + NAD+ ⇌ Acetyl-CoA + H+ + NADH  (cytosol)
   Genes: 442563.3.peg.381

2. Acetyl-CoA:carbon-dioxide ligase (ADP-forming), EC 6.4.1.2
   Acetyl-CoA + Carboxybiotin-carboxyl-carrier protein → Holocarboxylase (biotin covalent bound to Lys residue of apoC) + Malonyl-CoA  (cytosol)
   Genes: 442563.3.peg.319

3. phosphotransacetylase, EC 2.3.1.8
   Acetyl-CoA + phosphate ⇌ Acetyl phosphate + CoA  (cytosol)
   Genes: 442563.3.peg.1551

4. acetate kinase, EC 2.7.2.1
   Acetate + ATP ⇌ Acetyl phosphate + ADP  (cytosol)
   Genes: 442563.3.peg.1552

5. 2-Oxogluterate synthase, EC 1.2.4.2, 1.8.1.4, 2.3.1.61
   CO2 + NADH + Succinyl-CoA → 2-Oxoglutarate + CoA + NAD+  (cytosol)
   Genes: 442563.3.peg.1289

6. alcohol dehydrogenase (glycerol), EC 1.1.1.1
   D-Glyceraldehyde + H+ + NADH ⇌ Glycerol + NAD+  (cytosol)
   Genes: 442563.3.peg.381

7. L-Lactate dehydrogenase, irreversible
   2 Ferricytochrome c + L-lactate → 2 Ferrocytochrome C + 2 H+ + Pyruvate  (cytosol)
   Genes: 442563.3.peg.324 or 442563.3.peg.822

8. pyruvate formate lyase, EC 2.3.1.54
   CoA + Pyruvate → Acetyl-CoA + Formate  (cytosol)
   Genes: 442563.3.peg.1008 and 442563.3.peg.1009

9. L-Lactate dehydrogenase (ubiquinone), EC 1.1.2.3
   L-lactate + Ubiquinone-8 → Pyruvate + Ubiquinol-8  (cytosol)
   Genes: 442563.3.peg.324 or 442563.3.peg.822

10. L-Lactate dehydrogenase (menaquinone), EC 1.1.2.3
   L-lactate + Menaquinone 8 → Menaquinol 8 + Pyruvate  (cytosol)
   Genes: 442563.3.peg.324 or 442563.3.peg.822

11. phosphoenolpyruvate carboxylase, reversible, EC 4.1.1.31
   H+ + Oxaloacetate + phosphate ⇌ CO2 + H2O + Phosphoenolpyruvate  (cytosol)
   Genes: 442563.3.peg.65